Cardiolipin Biosynthesis CL(22:6(4Z,7Z,10Z,13Z,16Z,19Z)/14:0/20:4(5Z,8Z,11Z,14Z)/18:2(9Z,12Z)) (SMP0308791)

Organism: Mus musculus
Category: Metabolite Pathway / Metabolic

Summary:
Cardiolipin (CL) is an important component of the inner mitochondrial membrane where it constitutes about 20% of the total lipid composition. It is essential for the optimal function of numerous enzymes that are involved in mitochondrial energy metabolism (Wikipedia). Cardiolipin biosynthesis occurs mainly in the mitochondria, but there also exists an alternative synthesis route for CDP-diacylglycerol that takes place in the endoplasmic reticulum. This second route may supplement this pathway. All membrane-localized enzymes are coloured dark green in the image. First, dihydroxyacetone phosphate (or glycerone phosphate) from glycolysis is used by the cytosolic enzyme glycerol-3-phosphate dehydrogenase [NAD(+)] to synthesize sn-glycerol 3-phosphate. Second, the mitochondrial outer membrane enzyme glycerol-3-phosphate acyltransferase esterifies an acyl-group to the sn-1 position of sn-glycerol 3-phosphate to form 1-acyl-sn-glycerol 3-phosphate (lysophosphatidic acid or LPA). Third, the enzyme 1-acyl-sn-glycerol-3-phosphate acyltransferase converts LPA into phosphatidic acid (PA or 1,2-diacyl-sn-glycerol 3-phosphate) by esterifying an acyl-group to the sn-2 position of the glycerol backbone. PA is then transferred to the inner mitochondrial membrane to continue cardiolipin synthesis. Fourth, magnesium-dependent phosphatidate cytidylyltransferase catalyzes the conversion of PA into CDP-diacylglycerol. Fifth, CDP-diacylglycerol--glycerol-3-phosphate 3-phosphatidyltransferase synthesizes phosphatidylglycerophosphate (PGP). Sixth, phosphatidylglycerophosphatase and protein-tyrosine phosphatase dephosphorylates PGP to form phosphatidylglycerol (PG). Last, cardiolipin synthase catalyzes the synthesis of cardiolipin by transferring a phosphatidyl group from a second CDP-diacylglycerol to PG. It requires a divalent metal cation cofactor.

Proteins:
Glycerol-3-phosphate dehydrogenase [NAD(+)], cytoplasmic (Gpd1, P13707); Glycerol-3-phosphate dehydrogenase [NAD(+)], cytoplasmic (Gpd1, Q5DTS5); 1-Acyl-sn-glycerol-3-phosphate acyltransferase epsilon (Agpat5, Q9D1E8); 1-acyl-sn-glycerol-3-phosphate acyltransferase epsilon (Agpat5, Q8CGN6); Phosphatidate cytidylyltransferase 2 (Cds2, Q99L43); Phosphatidate cytidylyltransferase 2 (Cds2, Q6NSU1); CDP-diacylglycerol--glycerol-3-phosphate 3-phosphatidyltransferase, mitochondrial (Pgs1, Q8BHF7); CDP-diacylglycerol--glycerol-3-phosphate 3-phosphatidyltransferase, mitochondrial (Pgs1, Q8R4R7); Phosphatidylglycerophosphatase and protein-tyrosine phosphatase 1 (Ptpmt1, Q66GT5); Phosphatidylglycerophosphatase and protein-tyrosine phosphatase 1 (Ptpmt1, Q9D622); Glycerol-3-phosphate acyltransferase; Cardiolipin synthase

Genes in the diagram:
Gpam, Crls1

Metabolites:
CDP-DG(20:4(5Z,8Z,11Z,14Z)/18:2(9Z,12Z)); Coenzyme A; Cytidine monophosphate; Cytidine triphosphate; Dihydroxyacetone phosphate; Docosahexaenoyl-CoA; Glycerol 3-phosphate; Hydrogen Ion; LysoPA(22:6(4Z,7Z,10Z,13Z,16Z,19Z)/0:0); NAD; NADH; PA(22:6(4Z,7Z,10Z,13Z,16Z,19Z)/14:0); PG(16:0/16:0); Phosphate; Pyrophosphate; Tetradecanoyl-CoA ; Water

Reactions among these elements:
1. Dihydroxyacetone phosphate + NADH => Glycerol 3-phosphate + NAD; enzyme: Glycerol-3-phosphate dehydrogenase [NAD(+)], cytoplasmic (Gpd1)
2. Docosahexaenoyl-CoA + Glycerol 3-phosphate => Coenzyme A + LysoPA(22:6(4Z,7Z,10Z,13Z,16Z,19Z)/0:0); enzyme: Glycerol-3-phosphate acyltransferase (Gpam)

References:
PMID 3027100, PMID 3755721, PMID 3015943, PMID 1721057, PMID 16682971, PMID 16141072